Gut microbiome atlas model msp_0236: genome-scale metabolic model of [Eubacterium] ventriosum (metagenomic species pangenome msp_0236)
An automatically built model of a metagenomic species pangenome from the Human Gut Microbiome Atlas. It has no gene rules.

The model has 1901 reactions, 1786 metabolites and 0 genes. Metabolites by compartment: cytosol 1628, boundary 157, extracellularC 1.
The model file names no subsystems; reactions are grouped by the subsystem or pathway that their identifiers have in BiGG, VMH, KEGG or MetaCyc, so a group may be only a fragment of its pathway.

Subsystems (reactions, genes):
- Reactions with no subsystem: 572, 0
- Transport: 168, 0
- Exchange and demand reactions: 147, 0
- Purine metabolism: 75, 0
- Pyrimidine metabolism: 55, 0
- Fatty acid biosynthesis: 47, 0
- Cysteine and methionine metabolism: 36, 0
- Porphyrin and chlorophyll metabolism: 31, 0
- Glycolysis / Gluconeogenesis: 26, 0
- Starch and sucrose metabolism: 23, 0
- Arginine and proline metabolism: 22, 0
- Galactose metabolism: 22, 0
- Pentose and glucuronate interconversions: 19, 0
- Glycerophospholipid metabolism: 19, 0
- Amino sugar and nucleotide sugar metabolism: 18, 0
- Nicotinate and nicotinamide metabolism: 18, 0
- Alanine, aspartate and glutamate metabolism: 18, 0
- Phenylalanine, tyrosine and tryptophan biosynthesis: 18, 0
- Aminoacyl-tRNA biosynthesis: 18, 0
- Pentose phosphate pathway: 17, 0
- Glycine, serine and threonine metabolism: 16, 0
- Lysine biosynthesis: 16, 0
- Fructose and mannose metabolism: 16, 0
- Terpenoid backbone biosynthesis: 16, 0
- Biosynthesis of 12-, 14- and 16-membered macrolides: 16, 0
- Pyruvate metabolism: 15, 0
- Glycerolipid metabolism: 14, 0
- One carbon pool by folate: 14, 0
- Drug metabolism - other enzymes: 14, 0
- Pantothenate and CoA biosynthesis: 13, 0
- Valine, leucine and isoleucine biosynthesis: 13, 0
- Steroid hormone biosynthesis: 13, 0
- Phenylalanine metabolism: 12, 0
- Propanoate metabolism: 12, 0
- Folate biosynthesis: 12, 0
- Histidine metabolism: 12, 0
- Thiamine metabolism: 10, 0
- Peptidoglycan biosynthesis: 10, 0
- Citrate cycle (TCA cycle): 9, 0
- Butanoate metabolism: 9, 0
- Benzoate degradation: 9, 0
- Riboflavin metabolism: 8, 0
- Glutathione metabolism: 8, 0
- Glyoxylate and dicarboxylate metabolism: 8, 0
- Sphingolipid metabolism: 8, 0
- Primary bile acid biosynthesis: 8, 0
- Streptomycin biosynthesis: 7, 0
- Ubiquinone and other terpenoid-quinone biosynthesis: 7, 0
- Tyrosine metabolism: 7, 0
- Cyanoamino acid metabolism: 7, 0
- Lipopolysaccharide biosynthesis: 7, 0
- Nitrogen metabolism: 6, 0
- Vitamin B6 metabolism: 6, 0
- Fatty Acid Degradation: 6, 0
- Valine, leucine and isoleucine degradation: 6, 0
- Ascorbate and aldarate metabolism: 6, 0
- Selenocompound metabolism: 6, 0
- Biosynthesis of unsaturated fatty acids: 6, 0
- Methane metabolism: 5, 0
- Taurine and hypotaurine metabolism: 5, 0
- Phosphonate and phosphinate metabolism: 5, 0
- Aminobenzoate degradation: 5, 0
- Chloroalkane and chloroalkene degradation: 5, 0
- Chlorocyclohexane and chlorobenzene degradation: 5, 0
- beta-Alanine metabolism: 4, 0
- Sulfur metabolism: 4, 0
- Ether lipid metabolism: 4, 0
- D-Glutamine and D-glutamate metabolism: 3, 0
- D-Alanine metabolism: 3, 0
- Synthesis and degradation of ketone bodies: 3, 0
- Lysine degradation: 3, 0
- Tryptophan metabolism: 3, 0
- Biotin metabolism: 3, 0
- Inositol phosphate metabolism: 3, 0
- Retinol metabolism: 3, 0
- Styrene degradation: 3, 0
- alpha-Linolenic acid metabolism: 3, 0
- Nitrotoluene degradation: 3, 0
- Drug metabolism - cytochrome P450: 3, 0
- Carbon fixation in photosynthetic organisms: 2, 0
- Fatty acid elongation: 2, 0
- L-idonate degradation: 2, 0
- Caprolactam degradation: 2, 0
- enterobacterial common antigen biosynthesis: 2, 0
- Phenylpropanoid biosynthesis: 2, 0
- Butirosin and neomycin biosynthesis: 2, 0
- Naphthalene degradation: 2, 0
- Metabolism of xenobiotics by cytochrome P450: 2, 0
- adenosylcobalamin biosynthesis II (aerobic): 2, 0
- Lipoic acid metabolism: 2, 0
- (aminomethyl)phosphonate degradation: 1, 0
- pyruvate fermentation to acetate and lactate I: 1, 0
- superoxide radicals degradation: 1, 0
- glucose and glucose-1-phosphate degradation: 1, 0
- Carbon fixation pathways in prokaryotes: 1, 0
- superpathway of chorismate metabolism: 1, 0
- S-methyl-5-thio-alpha-D-ribose 1-phosphate degradation II: 1, 0
- beta-alanine biosynthesis II: 1, 0
- choline-O-sulfate degradation: 1, 0
- Toluene degradation: 1, 0
- succinoglycan biosynthesis: 1, 0
- sedoheptulose bisphosphate bypass: 1, 0
- L-lysine biosynthesis I: 1, 0
- Polyketide sugar unit biosynthesis: 1, 0
- methylglyoxal degradation VI: 1, 0
- superpathway of seleno-compound metabolism: 1, 0
- arachidonate metabolites biosynthesis: 1, 0
- 4-hydroxyphenylacetate degradation: 1, 0
- D-Arginine and D-ornithine metabolism: 1, 0
- lactose degradation II: 1, 0
- acetyl-CoA fermentation to butanoate II: 1, 0
- Xylene degradation: 1, 0
- Biosynthesis of ansamycins: 1, 0
- kojibiose degradation: 1, 0
- long-chain fatty acid activation: 1, 0
- hydrogen oxidation II (aerobic, NAD): 1, 0
- S-adenosyl-L-methionine cycle I: 1, 0
- Glycosphingolipid biosynthesis - ganglio series: 1, 0
- Penicillin and cephalosporin biosynthesis: 1, 0
- hydrogen oxidation III (anaerobic, NADP): 1, 0
- Carotenoid biosynthesis: 1, 0
- UREA CYCLE: 1, 0
- vancomycin resistance I: 1, 0
- Tropane, piperidine and pyridine alkaloid biosynthesis: 1, 0
- superpathway of fatty acid biosynthesis II (plant): 1, 0
- superpathway of branched chain amino acid biosynthesis: 1, 0
- spermine and spermidine degradation I: 1, 0
- superpathway of phospholipid biosynthesis I (bacteria): 1, 0
- Flavone and flavonol biosynthesis: 1, 0
- Arachidonic acid metabolism: 1, 0
- sulfide oxidation III (persulfide dioxygenase): 1, 0
- ketogluconate metabolism: 1, 0
- ATP biosynthesis: 1, 0
- L-leucine degradation I: 1, 0

Biomass reaction Biomass_Bacteria: 54.613 H2O + 59.98 ATP + 0.001787 NAD + 4.5e-05 NADH + 0.000335 NADPH + 0.000112 NADP + 0.000168 CoA + 0.01128 NH3 + 0.000223 FAD + 0.000223 Pyridoxal phosphate + 0.000223 S-Adenosyl-L-methionine + 0.000279 Acetyl-CoA + 0.2557 L-Glutamate + 0.000223 Heme + 0.003008 Mn2+ + 0.5953 Glycine + 0.003008 Zn2+ + 0.4991 L-Alanine + 0.2091 GTP + 0.3334 L-Lysine + 0.2342 L-Aspartate + 0.000223 GSH + 0.00376 Sulfate + 0.2874 L-Arginine + 0.1298 CTP + 0.2557 L-Glutamine + 0.2097 L-Serine + 0.000223 TPP + 0.003008 Cu2+ + 0.1493 L-Methionine + 0.1401 UTP + 0.004512 Ca2+ + 0.05523 L-Tryptophan + 0.18 L-Phenylalanine + 0.134 L-Tyrosine + 3.1e-05 Malonyl-CoA + 9.8e-05 Succinyl-CoA + 0.08899 L-Cysteine + 0.000223 Tetrahydrofolate + 0.004512 Cl- + 0.4378 L-Leucine + 0.02481 dATP + 0.03327 Putrescine + 0.0921 L-Histidine + 0.000223 5-10-Methylenetetrahydrofolate + 0.2148 L-Proline + 0.2342 L-Asparagine + 0.003008 Co2+ + 0.4119 L-Valine + 0.2465 L-Threonine + 0.000223 10-Formyltetrahydrofolate + 0.000223 Chorismate + 0.000223 Riboflavin + 0.02561 dGTP + 0.007519 Mg + 0.006744 Spermidine + 0.2823 L-Isoleucine + 0.000223 5-Methyltetrahydrofolate + 0.02561 dCTP + 0.02481 TTP + 0.000223 Siroheme + 5.5e-05 Bactoprenyl diphosphate + 0.006767 Fe2+ + 0.006767 fe3 + 0.001345 two linked disacharide tripeptide murein units (uncrosslinked, middle of chain) + 0.000605 two disacharide linked murein units, tripeptide crosslinked tetrapeptide (A2pm->D-ala) (middle of chain) + 0.005381 two linked disacharide tetrapeptide murein units (uncrosslinked, middle of chain) + 0.005448 two disacharide linked murein units, tetrapeptide corsslinked tetrapeptide (A2pm->D-ala) (middle of chain) + 0.000673 three disacharide linked murein units (tetrapeptide crosslinked tetrapeptide (A2pm->D-ala) & tetrapeptide corsslinked tetrapeptide (A2pm->D-ala)) (middle of chain) => 59.81 ADP + 58.8062 Phosphate + 0.7498 PPi + 59.81 H+ + Biomass